# Cardiolipin Biosynthesis CL(14:0/16:0/18:0/18:2(9Z,12Z)) (SMP0082824, PW083842)

Organism: Caenorhabditis elegans
Category: Metabolic

## Description
Cardiolipin (CL) is an important component of the inner mitochondrial membrane where it constitutes about 20% of the total lipid composition. It is essential for the optimal function of numerous enzymes that are involved in mitochondrial energy metabolism (Wikipedia). Cardiolipin biosynthesis occurs mainly in the mitochondria, but there also exists an alternative synthesis route for CDP-diacylglycerol that takes place in the endoplasmic reticulum. This second route may supplement this pathway. All membrane-localized enzymes are coloured dark green in the image. First, dihydroxyacetone phosphate (or glycerone phosphate) from glycolysis is used by the cytosolic enzyme glycerol-3-phosphate dehydrogenase [NAD(+)] to synthesize sn-glycerol 3-phosphate. Second, the mitochondrial outer membrane enzyme glycerol-3-phosphate acyltransferase esterifies an acyl-group to the sn-1 position of sn-glycerol 3-phosphate to form 1-acyl-sn-glycerol 3-phosphate (lysophosphatidic acid or LPA). Third, the enzyme 1-acyl-sn-glycerol-3-phosphate acyltransferase converts LPA into phosphatidic acid (PA or 1,2-diacyl-sn-glycerol 3-phosphate) by esterifying an acyl-group to the sn-2 position of the glycerol backbone. PA is then transferred to the inner mitochondrial membrane to continue cardiolipin synthesis. Fourth, magnesium-dependent phosphatidate cytidylyltransferase catalyzes the conversion of PA into CDP-diacylglycerol. Fifth, CDP-diacylglycerol--glycerol-3-phosphate 3-phosphatidyltransferase synthesizes phosphatidylglycerophosphate (PGP). Sixth, phosphatidylglycerophosphatase and protein-tyrosine phosphatase dephosphorylates PGP to form phosphatidylglycerol (PG). Last, cardiolipin synthase catalyzes the synthesis of cardiolipin by transferring a phosphatidyl group from a second CDP-diacylglycerol to PG.

## Steps
1. NADH + Dihydroxyacetone phosphate + Hydrogen Ion => NAD + Glycerol 3-phosphate; enzyme: Glycerol-3-phosphate dehydrogenase [NAD(+)], cytoplasmic (gpdh-2)
2. Tetradecanoyl-CoA + Glycerol 3-phosphate => Coenzyme A + LPA(14:0/0:0); enzyme: Probable glycerol-3-phosphate acyltransferase, mitochondrial (acl-6)
3. Palmityl-CoA + LPA(14:0/0:0) => Coenzyme A + PA(14:0/16:0); enzyme: Putative 1-acyl-sn-glycerol-3-phosphate acyltransferase acl-1 (acl-1)
4. Transport: PA(14:0/16:0) [Mitochondrial Outer Membrane] => PA(14:0/16:0) [Mitochondrial Inner Membrane]
5. Cytidine triphosphate + PA(14:0/16:0) => CDP-DG(14:0/16:0) + Pyrophosphate; enzyme: Phosphatidate cytidylyltransferase (cdgs-1); EC 2.7.7.41
6. CDP-DG(14:0/16:0) + Glycerol 3-phosphate => PGP(14:0/16:0) + Cytidine monophosphate; enzyme: CDP-diacylglycerol--glycerol-3-phosphate 3-phosphatidyltransferase (pgs-1); EC 2.7.8.5
7. PGP(14:0/16:0) + Water => PG(14:0/16:0) + Phosphate; enzyme: Uncharacterized protein (F13D11.3)
8. CDP-DG(18:0/18:2(9Z,12Z)) + PG(14:0/16:0) => Cytidine monophosphate + CL(14:0/16:0/18:0/18:2(9Z,12Z)); enzyme: Probable cardiolipin synthase (CMP-forming) (crls-1)

## Linked pathways
Glycolysis via Dihydroxyacetone phosphate

## Proteins
Probable glycerol-3-phosphate dehydrogenase 2 (gpdh-2, P34517); Probable cardiolipin synthase (CMP-forming) (crls-1, O01916); Uncharacterized protein (F13D11.3, Q19388); CDP-diacylglycerol--glycerol-3-phosphate 3-phosphatidyltransferase (pgs-1, Q9BL79); Phosphatidate cytidylyltransferase (cdgs-1, P53439); Putative 1-acyl-sn-glycerol-3-phosphate acyltransferase acl-1 (acl-1, Q93841); Probable glycerol-3-phosphate acyltransferase, mitochondrial (acl-6, Q22949)

## Metabolites
CDP-DG(14:0/16:0); CDP-DG(18:0/18:2(9Z,12Z)); CL(14:0/16:0/18:0/18:2(9Z,12Z)); Coenzyme A; Cytidine monophosphate; Cytidine triphosphate; Dihydroxyacetone phosphate; Glycerol 3-phosphate; Hydrogen Ion; LPA(14:0/0:0); NAD; NADH; PA(14:0/16:0); PG(14:0/16:0); PGP(14:0/16:0); Palmityl-CoA; Phosphate; Pyrophosphate; Tetradecanoyl-CoA; Water

## References
PMID 22409430, PMID 28978773, PMID 26121959